# Metabolic pathways - Limosilactobacillus reuteri I5007 (part 4 of 4)
KEGG pathway lrt01100
Organism: Limosilactobacillus reuteri I5007 (Prokaryotes > Bacteria > Bacilli > Limosilactobacillus)
Derived from the reference map by orthology, which does not show that the pathway is active here.

Further reactions:
  Nicotinate D-ribonucleotide <=> Nicotinate. Nicotinate D-ribonucleotide + Diphosphate + ADP + Orthophosphate <=> Nicotinate + 5-Phospho-alpha-D-ribose 1-diphosphate + ATP + H2O + H+ (R01724, EC 6.3.4.21). Catalysed by nicotinate phosphoribosyltransferase: LRI_0559, LRI_1654.
  Nicotinate D-ribonucleoside <=> Nicotinate. Nicotinate D-ribonucleoside + Orthophosphate <=> Nicotinate + alpha-D-Ribose 1-phosphate + H+ (R02295, EC 2.4.2.1). Catalysed by purine-nucleoside phosphorylase: LRI_1845.
  NAD+ <=> NADP+. ATP + NAD+ <=> ADP + NADP+ (R00104, EC 2.7.1.23). Catalysed by NAD+ kinase: ppnK (LRI_1339).
  NAD+ <=> Nicotinamide. NAD+ + Histone N6-acetyl-L-lysine + H2O <=> Nicotinamide + Histone-L-lysine + O-Acetyl-ADP-ribose + H+ (R10633, EC 2.3.1.286). Catalysed by NAD-dependent protein deacetylase/lipoamidase: LRI_1748.
  NAD+ <=> Nicotinamide. NAD+ + Protein N6-acetyl-L-lysine + H2O <=> Nicotinamide + Protein lysine + O-Acetyl-ADP-ribose + H+ (R10634, EC 2.3.1.286). Catalysed by NAD-dependent protein deacetylase/lipoamidase: LRI_1748.
  dGDP <=> dGTP. dGTP + Pyruvate <=> dGDP + Phosphoenolpyruvate (R01858, EC 2.7.1.40). Catalysed by pyruvate kinase: LRI_1158.
  dGDP <=> dGMP. ATP + dGMP <=> ADP + dGDP (R02090, EC 2.7.4.8). Catalysed by guanylate kinase: LRI_0350, gmk.
  dCDP <=> dCMP. ATP + dCMP <=> ADP + dCDP (R01665, EC 2.7.4.25). Catalysed by CMP/dCMP kinase: LRI_1147.
  L-Alanine <=> D-Alanine (R00401, EC 5.1.1.1). Catalysed by alanine racemase: LRI_1702.
  Formyl-CoA <=> Oxalyl-CoA. Oxalyl-CoA <=> Formyl-CoA + CO2 (R01908, EC 4.1.1.8). Catalysed by oxalyl-CoA decarboxylase: LRI_1421.
  Formyl-CoA + Oxalate <=> Oxalyl-CoA + Formate. Formyl-CoA + Oxalate <=> Formate + Oxalyl-CoA (R07290, EC 2.8.3.16). Catalysed by formyl-CoA transferase: LRI_1420.
  L-Citrulline <=> L-Arginine. L-Arginine + H2O <=> L-Citrulline + Ammonia (R00552, EC 3.5.3.6). Catalysed by arginine deiminase: LRI_1473.
  4-Guanidinobutanamide <=> 4-Guanidinobutanoate. 4-Guanidinobutanamide + H2O <=> 4-Guanidinobutanoate + Ammonia (R03180, EC 3.5.1.4). Catalysed by amidase: LRI_1107.
  D-Gluconic acid <=> 6-Phospho-D-gluconate. ATP + D-Gluconic acid <=> ADP + 6-Phospho-D-gluconate (R01737, EC 2.7.1.12). Catalysed by gluconokinase: LRI_1112, LRI_1115.
  O-Phospho-L-serine <=> L-Cysteine. O-Phospho-L-serine + Hydrogen sulfide <=> L-Cysteine + Orthophosphate (R07274, EC 2.5.1.47). Catalysed by cysteine synthase: LRI_0408.
  Thymine <=> Thymidine. Thymidine + Orthophosphate <=> Thymine + 2-Deoxy-D-ribose 1-phosphate (R01570, EC 2.4.2.2). Catalysed by pyrimidine-nucleoside phosphorylase: LRI_1846.
  Thymidine <=> dTMP. ATP + Thymidine <=> ADP + dTMP (R01567, EC 2.7.1.21). Catalysed by thymidine kinase: LRI_1467.
  Biotin <=> Biotinyl-5'-AMP. ATP + Biotin <=> Diphosphate + Biotinyl-5'-AMP (R01074, EC 6.3.4.15). Catalysed by BirA family transcriptional regulator, biotin operon repressor / biotin---[acetyl-CoA-carboxylase] ligase: LRI_1174.
  Biotinyl-5'-AMP <=> Holo-[carboxylase]. Biotinyl-5'-AMP + Apo-[carboxylase] <=> AMP + Holo-[carboxylase] (R05145, EC 6.3.4.15). Catalysed by BirA family transcriptional regulator, biotin operon repressor / biotin---[acetyl-CoA-carboxylase] ligase: LRI_1174.
  Maltose <=> D-Glucose. Maltose + H2O <=> 2 D-Glucose (R00028, EC 3.2.1.20). Catalysed by alpha-glucosidase: LRI_0935.
  Maltose <=> D-Glucose. Maltose + Orthophosphate <=> D-Glucose + beta-D-Glucose 1-phosphate (R01555, EC 2.4.1.8). Catalysed by maltose phosphorylase: LRI_0064.
  Tetrahydrobiopterin <=> 7,8-Dihydrobiopterin. Tetrahydrobiopterin + NADP+ <=> 7,8-Dihydrobiopterin + NADPH + H+ (R11765, EC 1.5.1.3). Catalysed by dihydrofolate reductase: LRI_1139.
  Reduced FMN <=> FMN. Reduced FMN + NADP+ <=> FMN + NADPH + H+ (R05706, EC 1.5.1.38). Catalysed by FMN reductase (NADPH): LRI_0400.
  2-Hydroxyhepta-2,4-dienedioate <=> 2,4-Dihydroxyhept-2-enedioate. 2-Hydroxyhepta-2,4-dienedioate + H2O <=> 2,4-Dihydroxyhept-2-enedioate (R06897, EC 4.2.1.-). Catalysed by 2-oxo-hept-3-ene-1,7-dioate hydratase: LRI_1698.
  2-Oxohept-3-enedioate <=> 2,4-Dihydroxyhept-2-enedioate. 2-Oxohept-3-enedioate + H2O <=> 2,4-Dihydroxyhept-2-enedioate (R04132, EC 4.2.1.-). Catalysed by 2-oxo-hept-3-ene-1,7-dioate hydratase: LRI_1698.
  Molybdoenzyme molybdenum cofactor <=> Guanylyl molybdenum cofactor. Molybdoenzyme molybdenum cofactor + GTP <=> Guanylyl molybdenum cofactor + Diphosphate (R11581, EC 2.7.7.77). Catalysed by molybdenum cofactor guanylyltransferase: LRI_0960.
  Propanoate <=> Propanoyl phosphate. ATP + Propanoate <=> ADP + Propanoyl phosphate (R01353, EC 2.7.2.1). Catalysed by acetate kinase: LRI_1356.
  myo-Inositol 4-phosphate <=> myo-Inositol. myo-Inositol 4-phosphate + H2O <=> myo-Inositol + Orthophosphate (R01186, EC 3.1.3.25). Catalysed by myo-inositol-1(or 4)-monophosphatase: LRI_1270.
  Glycerone <=> Glycerol. Glycerol + NAD+ <=> Glycerone + NADH + H+ (R01034, EC 1.1.1.6). Catalysed by glycerol dehydrogenase: LRI_0197.
  3,4-Dihydroxymandelaldehyde <=> 3,4-Dihydroxyphenylethyleneglycol. 3,4-Dihydroxyphenylethyleneglycol + NAD+ <=> 3,4-Dihydroxymandelaldehyde + NADH + H+ (R04880, EC 1.1.1.1). Catalysed by acetaldehyde dehydrogenase / alcohol dehydrogenase: LRI_1617; alcohol dehydrogenase, propanol-preferring: LRI_0429, LRI_0478, LRI_2020.
  Creatinine <=> N-Methylhydantoin. Creatinine + H2O <=> N-Methylhydantoin + Ammonia (R02922, EC 3.5.4.21). Catalysed by cytosine/creatinine deaminase: LRI_1699.
  3'-Phosphoadenylyl sulfate <=> Adenylyl sulfate. 3'-Phosphoadenylyl sulfate + H2O <=> Adenylyl sulfate + Orthophosphate (R00508, EC 3.1.3.7). Catalysed by bifunctional oligoribonuclease and PAP phosphatase NrnA: LRI_1385.
  Galactitol <=> Galactitol 1-phosphate. Galactitol + Protein N(pi)-phospho-L-histidine <=> Galactitol 1-phosphate + Protein histidine (R05570, EC 2.7.1.200). Catalysed by galactitol PTS system EIIC component: LRI_0318.
  D-Galactose <=> D-Tagatose (R13545, EC 5.3.1.4). Catalysed by L-arabinose isomerase: LRI_1435.
  UDP-L-arabinose <=> UDP-L-arabinofuranose (R09009, EC 5.4.99.9). Catalysed by UDP-galactopyranose mutase: LRI_0609.
  Lactose <=> alpha-D-Glucose + D-Galactose. Lactose + H2O <=> alpha-D-Glucose + D-Galactose (R01678, EC 3.2.1.23). Catalysed by beta-galactosidase: LRI_1650, LRI_1651, LRI_1682.
  Raffinose <=> Sucrose. Raffinose + H2O <=> D-Galactose + Sucrose (R01103, EC 3.2.1.22). Catalysed by alpha-galactosidase: LRI_1059.
  Melibiose <=> D-Glucose. Melibiose + H2O <=> D-Galactose + D-Glucose (R01101, EC 3.2.1.22). Catalysed by alpha-galactosidase: LRI_1059.
  D-Gal alpha 1->6D-Gal alpha 1->6D-Glucose <=> D-Galactose. D-Gal alpha 1->6D-Gal alpha 1->6D-Glucose + H2O <=> D-Galactose + Melibiose (R05549, EC 3.2.1.22). Catalysed by alpha-galactosidase: LRI_1059.
  Raffinose <=> Stachyose. Stachyose + H2O <=> Raffinose + D-Galactose (R03634, EC 3.2.1.22). Catalysed by alpha-galactosidase: LRI_1059.
  sn-Glycerol 3-phosphate <=> Glycerone phosphate. sn-Glycerol 3-phosphate + NAD+ <=> Glycerone phosphate + NADH + H+ (R00842, EC 1.1.1.94). Catalysed by glycerol-3-phosphate dehydrogenase (NAD(P)+): gpsA (LRI_1569).
  sn-Glycerol 3-phosphate <=> Glycerone phosphate. sn-Glycerol 3-phosphate + NADP+ <=> Glycerone phosphate + NADPH + H+ (R00844, EC 1.1.1.94). Catalysed by glycerol-3-phosphate dehydrogenase (NAD(P)+): gpsA.
  sn-Glycerol 3-phosphate <=> Glycerol. ATP + Glycerol <=> ADP + sn-Glycerol 3-phosphate (R00847, EC 2.7.1.30). Catalysed by glycerol kinase: LRI_0866.
  sn-Glycerol 3-phosphate <=> 1-Acyl-sn-glycerol 3-phosphate. Acyl phosphate + sn-Glycerol 3-phosphate <=> 1-Acyl-sn-glycerol 3-phosphate + Orthophosphate (R12241, EC 2.3.1.275). Catalysed by acyl phosphate:glycerol-3-phosphate acyltransferase: LRI_1128.
  1,2-Diacyl-sn-glycerol <=> Phosphatidate. ATP + 1,2-Diacyl-sn-glycerol <=> ADP + Phosphatidate (R02240, EC 2.7.1.107). Catalysed by diacylglycerol kinase (ATP): LRI_0535.
  1,2-Diacyl-sn-glycerol <=> 3-D-Glucosyl-1,2-diacylglycerol. UDP-glucose + 1,2-Diacyl-sn-glycerol <=> UDP + 3-D-Glucosyl-1,2-diacylglycerol (R02689, EC 2.4.1.336). Catalysed by 1,2-diacylglycerol 3-beta-glucosyltransferase: LRI_1627.
  Diglucosyldiacylglycerol <=> Glycerophosphoglycoglycerolipid. Phosphatidylglycerol + Diglucosyldiacylglycerol <=> 1,2-Diacyl-sn-glycerol + Glycerophosphoglycoglycerolipid (R05081, EC 2.7.8.20). Catalysed by lipoteichoic acid synthase: LRI_0198, LRI_0366.
  1,2-Diacyl-sn-glycerol <=> 1,2-Diacyl-3-alpha-D-glucosyl-sn-glycerol. UDP-glucose + 1,2-Diacyl-sn-glycerol <=> UDP + 1,2-Diacyl-3-alpha-D-glucosyl-sn-glycerol (R10850, EC 2.4.1.337). Catalysed by 1,2-diacylglycerol 3-alpha-glucosyltransferase: LRI_0644.
  alpha-Kojibiosyldiacylglycerol <=> Glycerophosphoglycoglycerolipid. Phosphatidylglycerol + alpha-Kojibiosyldiacylglycerol <=> 1,2-Diacyl-sn-glycerol + Glycerophosphoglycoglycerolipid (R10849, EC 2.7.8.20). Catalysed by lipoteichoic acid synthase: LRI_0198, LRI_0366.
  Taurocholate <=> Cholic acid. Taurocholate + H2O <=> Cholic acid + Taurine (R02797, EC 3.5.1.24). Catalysed by choloylglycine hydrolase: LRI_1179.
  Glycocholate <=> Cholic acid. Glycocholate + H2O <=> Cholic acid + Glycine (R05835, EC 3.5.1.24). Catalysed by choloylglycine hydrolase: LRI_1179.
  Lactosylceramide <=> Globotriaosylceramide. H2O + Globotriaosylceramide <=> D-Galactose + Lactosylceramide (R05961, EC 3.2.1.22). Catalysed by alpha-galactosidase: LRI_1059.
  CDP-diacylglycerol <=> Phosphatidylglycerophosphate. CDP-diacylglycerol + sn-Glycerol 3-phosphate <=> CMP + Phosphatidylglycerophosphate (R01801, EC 2.7.8.5). Catalysed by CDP-diacylglycerol---glycerol-3-phosphate 3-phosphatidyltransferase: LRI_1396.
  Phosphatidylglycerophosphate <=> Phosphatidylglycerol. Phosphatidylglycerophosphate + H2O <=> Phosphatidylglycerol + Orthophosphate (R02029, EC 3.1.3.27). Catalysed by phosphatidylglycerophosphatase: LRI_0732.
  Cardiolipin <=> Phosphatidylglycerol. 2 Phosphatidylglycerol <=> Cardiolipin + Glycerol (R07390, EC 2.7.8.-). Catalysed by cardiolipin synthase A/B: LRI_0057, LRI_0247.
  D-Glucose 6-phosphate <=> D-Glucose. ATP + D-Glucose <=> ADP + D-Glucose 6-phosphate (R00299, EC 2.7.1.2). Catalysed by glucokinase: LRI_0764.
  D-Glucose 6-phosphate <=> D-Fructose 6-phosphate (R00771, EC 5.3.1.9). Catalysed by glucose-6-phosphate isomerase: pgi.
  Lactosylceramide <=> Glucosylceramide. Lactosylceramide + H2O <=> Glucosylceramide + D-Galactose (R03355, EC 3.2.1.23). Catalysed by beta-galactosidase: LRI_1650, LRI_1651, LRI_1682.
  Cys-Gly <=> Glycine + L-Cysteine. Cys-Gly + H2O <=> L-Cysteine + Glycine (R00899, EC 3.4.11.2). Catalysed by aminopeptidase N: LRI_0148.
  R-S-Cysteinylglycine <=> S-Substituted L-cysteine. R-S-Cysteinylglycine + H2O <=> S-Substituted L-cysteine + Glycine (R04951, EC 3.4.11.2). Catalysed by aminopeptidase N: LRI_0148.
  Glutathione disulfide <=> Glutathione. 2 Glutathione + NADP+ <=> Glutathione disulfide + NADPH + H+ (R00115, EC 1.8.1.7). Catalysed by glutathione reductase (NADPH): LRI_0570, LRI_1930.
  Peptide <=> L-Proline. Peptide + H2O <=> L-Proline + Peptide (R00135, EC 3.4.11.5). Catalysed by proline iminopeptidase: LRI_0340.
  L-Asparagine <=> L-Aspartate. ATP + L-Aspartate + Ammonia <=> AMP + Diphosphate + L-Asparagine (R00483, EC 6.3.1.1). Catalysed by aspartate--ammonia ligase: LRI_0146.
  L-Asparagine <=> L-Aspartate. L-Asparagine + H2O <=> L-Aspartate + Ammonia (R00485, EC 3.5.1.1). Catalysed by L-asparaginase: LRI_0128.
  L-Asparagine <=> L-Aspartate. ATP + L-Aspartate + L-Glutamine + H2O <=> AMP + Diphosphate + L-Asparagine + L-Glutamate (R00578, EC 6.3.5.4). Catalysed by asparagine synthase (glutamine-hydrolysing): LRI_1885.
  ITP <=> IMP. ITP + H2O <=> IMP + Diphosphate (R00720, EC 3.6.1.66). Catalysed by XTP/dITP diphosphohydrolase: LRI_0690, LRI_1374.
  ITP <=> IDP. ATP + IDP <=> ADP + ITP (R00722, EC 2.7.4.6). Catalysed by nucleoside-diphosphate kinase: LRI_1754.
  Ethanol <=> Acetaldehyde. Ethanol + NAD+ <=> Acetaldehyde + NADH + H+ (R00754, EC 1.1.1.1). Catalysed by acetaldehyde dehydrogenase / alcohol dehydrogenase: LRI_1617; alcohol dehydrogenase, propanol-preferring: LRI_0429, LRI_0478, LRI_2020.
  P1,P4-Bis(5'-uridyl) tetraphosphate <=> UTP. P1,P4-Bis(5'-uridyl) tetraphosphate + H2O <=> UTP + UMP (R00969, EC 3.6.1.17). Catalysed by bis(5'-nucleosidyl)-tetraphosphatase: LRI_0349.
  D-Ribose <=> D-Ribose 5-phosphate. ATP + D-Ribose <=> ADP + D-Ribose 5-phosphate (R01051, EC 2.7.1.15). Catalysed by ribokinase: LRI_0681, LRI_1528.
  ADP-ribose <=> D-Ribose 5-phosphate. ADP-ribose + H2O <=> AMP + D-Ribose 5-phosphate (R01054, EC 3.6.1.13, 3.6.1.-). Catalysed by ADP-ribose diphosphatase: LRI_1310.
  Histamine <=> L-Histidine. L-Histidine <=> Histamine + CO2 (R01167, EC 4.1.1.22). Catalysed by histidine decarboxylase: LRI_1920.
  Butanal <=> Butanoyl-CoA. Butanal + CoA + NAD+ <=> Butanoyl-CoA + NADH + H+ (R01172, EC 1.2.1.10). Catalysed by acetaldehyde dehydrogenase / alcohol dehydrogenase: LRI_1617.
  P1,P4-Bis(5'-guanosyl) tetraphosphate <=> GTP. P1,P4-Bis(5'-guanosyl) tetraphosphate + H2O <=> GTP + GMP (R01232, EC 3.6.1.17). Catalysed by bis(5'-nucleosidyl)-tetraphosphatase: LRI_0349.
  2-Oxosuccinamate <=> Oxaloacetate. 2-Oxosuccinamate + H2O <=> Oxaloacetate + Ammonia (R00348, EC 3.5.1.3). Catalysed by omega-amidase: LRI_1592.
  Acyl-[acyl-carrier protein] <=> trans-2,3-Dehydroacyl-[acyl-carrier protein]. Acyl-[acyl-carrier protein] + NADP+ <=> trans-2,3-Dehydroacyl-[acyl-carrier protein] + NADPH + H+ (R01404, EC 1.3.1.10). Catalysed by enoyl-[acyl-carrier protein] reductase I: LRI_0988.
  5-Methylcytosine <=> Thymine. 5-Methylcytosine + H2O <=> Thymine + Ammonia (R01411, EC 3.5.4.1). Catalysed by cytosine/creatinine deaminase: LRI_1699.
  (S)-Lactaldehyde <=> Methylglyoxal. (S)-Lactaldehyde + NAD+ <=> Methylglyoxal + NADH + H+ (R10715, EC 1.1.1.6). Catalysed by glycerol dehydrogenase: LRI_0197.
  Nicotinamide-beta-riboside <=> Nicotinamide. Nicotinamide-beta-riboside + Orthophosphate <=> Nicotinamide + alpha-D-Ribose 1-phosphate (R02294, EC 2.4.2.1). Catalysed by purine-nucleoside phosphorylase: LRI_1845.
  Nicotinamide D-ribonucleotide <=> NAD+. ATP + Nicotinamide D-ribonucleotide <=> Diphosphate + NAD+ (R00137, EC 2.7.7.18). Catalysed by nicotinate-nucleotide adenylyltransferase: LRI_0735.
  Propane-1-ol <=> Propanal. Propane-1-ol + NAD+ <=> Propanal + NADH + H+ (R02377, EC 1.1.1.202). Catalysed by 1,3-propanediol dehydrogenase: LRI_0034.
  Deoxyuridine <=> dUMP. ATP + Deoxyuridine <=> ADP + dUMP (R02099, EC 2.7.1.21). Catalysed by thymidine kinase: LRI_1467.
  Deoxyuridine <=> Uracil. Deoxyuridine + Orthophosphate <=> Uracil + 2-Deoxy-D-ribose 1-phosphate (R02484, EC 2.4.2.2, 2.4.2.1). Catalysed by pyrimidine-nucleoside phosphorylase: LRI_1846; purine-nucleoside phosphorylase: LRI_1845.
  beta-D-Fructose 6-phosphate <=> alpha-D-Glucose 6-phosphate. alpha-D-Glucose 6-phosphate <=> beta-D-Fructose 6-phosphate (R02740, EC 5.3.1.9). Catalysed by glucose-6-phosphate isomerase: pgi.
  2-Deoxy-D-ribose 1-phosphate <=> 2-Deoxy-D-ribose 5-phosphate (R02749, EC 5.4.2.7). Catalysed by phosphopentomutase: LRI_1780, LRI_1847.
  2-Deoxy-D-ribose 5-phosphate <=> D-Glyceraldehyde 3-phosphate. 2-Deoxy-D-ribose 5-phosphate <=> D-Glyceraldehyde 3-phosphate + Acetaldehyde (R01066, EC 4.1.2.4). Catalysed by deoxyribose-phosphate aldolase: LRI_1848.
  2-Deoxy-D-ribose 5-phosphate <=> Deoxyribose. 2-Deoxy-D-ribose 5-phosphate + ADP <=> Deoxyribose + ATP (R02750, EC 2.7.1.15). Catalysed by ribokinase: LRI_0681, LRI_1528.
  3-Oxoacyl-[acyl-carrier protein] <=> (3R)-3-Hydroxyacyl-[acyl-carrier protein]. (3R)-3-Hydroxyacyl-[acyl-carrier protein] + NADP+ <=> 3-Oxoacyl-[acyl-carrier protein] + NADPH + H+ (R02767, EC 1.1.1.100). Catalysed by 3-oxoacyl-[acyl-carrier protein] reductase: LRI_0981.
  (3R)-3-Hydroxyacyl-[acyl-carrier protein] <=> trans-2,3-Dehydroacyl-[acyl-carrier protein]. (3R)-3-Hydroxyacyl-[acyl-carrier protein] <=> trans-2,3-Dehydroacyl-[acyl-carrier protein] + H2O (R10208, EC 4.2.1.59). Catalysed by 3-hydroxyacyl-[acyl-carrier-protein] dehydratase: LRI_0976, fabZ.
  UDP-N-acetylmuramoyl-L-alanine <=> UDP-N-acetylmuramoyl-L-alanyl-D-glutamate. ATP + UDP-N-acetylmuramoyl-L-alanine + D-Glutamate <=> ADP + Orthophosphate + UDP-N-acetylmuramoyl-L-alanyl-D-glutamate (R02783, EC 6.3.2.9). Catalysed by UDP-N-acetylmuramoylalanine--D-glutamate ligase: murD (LRI_1321).
  UDP-N-acetylmuramoyl-L-alanyl-gamma-D-glutamyl-L-lysine <=> UDPMurNAc(oyl-L-Ala-D-gamma-Glu-L-Lys-D-Ala-D-Ala). ATP + UDP-N-acetylmuramoyl-L-alanyl-gamma-D-glutamyl-L-lysine + D-Alanyl-D-alanine <=> ADP + Orthophosphate + UDPMurNAc(oyl-L-Ala-D-gamma-Glu-L-Lys-D-Ala-D-Ala) (R04573, EC 6.3.2.10). Catalysed by UDP-N-acetylmuramoyl-tripeptide--D-alanyl-D-alanine ligase: LRI_1714.
  UDPMurNAc(oyl-L-Ala-D-gamma-Glu-L-Lys-D-Ala-D-Ala) <=> MurAc(oyl-L-Ala-D-gamma-Glu-L-Lys-D-Ala-D-Ala)-diphospho-undecaprenol. UDPMurNAc(oyl-L-Ala-D-gamma-Glu-L-Lys-D-Ala-D-Ala) + di-trans,poly-cis-Undecaprenyl phosphate <=> UMP + MurAc(oyl-L-Ala-D-gamma-Glu-L-Lys-D-Ala-D-Ala)-diphospho-undecaprenol (R05629, EC 2.7.8.13). Catalysed by phospho-N-acetylmuramoyl-pentapeptide-transferase: mraY.
  MurAc(oyl-L-Ala-D-gamma-Glu-L-Lys-D-Ala-D-Ala)-diphospho-undecaprenol <=> Undecaprenyl-diphospho-N-acetylmuramoyl-(N-acetylglucosamine)-L-alanyl-gamma-D-glutamyl-L-lysyl-D-alanyl-D-alanine. MurAc(oyl-L-Ala-D-gamma-Glu-L-Lys-D-Ala-D-Ala)-diphospho-undecaprenol + UDP-N-acetyl-alpha-D-glucosamine <=> Undecaprenyl-diphospho-N-acetylmuramoyl-(N-acetylglucosamine)-L-alanyl-gamma-D-glutamyl-L-lysyl-D-alanyl-D-alanine + UDP (R05662, EC 2.4.1.227). Catalysed by UDP-N-acetylglucosamine--N-acetylmuramyl-(pentapeptide) pyrophosphoryl-undecaprenol N-acetylglucosamine transferase: murG.
  Undecaprenyl-diphospho-N-acetylmuramoyl-(N-acetylglucosamine)-L-alanyl-gamma-D-glutamyl-L-lysyl-D-alanyl-D-alanine <=> Undecaprenyl-diphospho-N-acetylmuramoyl-(N-acetylglucosamine)-L-alanyl-D-isoglutaminyl-L-lysyl-D-alanyl-D-alanine. ATP + Undecaprenyl-diphospho-N-acetylmuramoyl-(N-acetylglucosamine)-L-alanyl-gamma-D-glutamyl-L-lysyl-D-alanyl-D-alanine + Ammonia <=> ADP + Orthophosphate + Undecaprenyl-diphospho-N-acetylmuramoyl-(N-acetylglucosamine)-L-alanyl-D-isoglutaminyl-L-lysyl-D-alanyl-D-alanine (R05030, EC 6.3.5.13). Catalysed by lipid II isoglutaminyl synthase (glutamine-hydrolysing): LRI_1469; lipid II isoglutaminyl synthase (glutamine-hydrolysing): LRI_1468.
  P1,P4-Bis(5'-xanthosyl) tetraphosphate <=> XTP. P1,P4-Bis(5'-xanthosyl) tetraphosphate + H2O <=> XTP + Xanthosine 5'-phosphate (R02805, EC 3.6.1.17). Catalysed by bis(5'-nucleosidyl)-tetraphosphatase: LRI_0349.
  XTP <=> Xanthosine 5'-phosphate. XTP + H2O <=> Xanthosine 5'-phosphate + Diphosphate (R02720, EC 3.6.1.66). Catalysed by XTP/dITP diphosphohydrolase: LRI_0690, LRI_1374.
  Pantetheine <=> Pantetheine 4'-phosphate. ATP + Pantetheine <=> ADP + Pantetheine 4'-phosphate (R02971, EC 2.7.1.33). Catalysed by type I pantothenate kinase: LRI_0367.
  3-Mercaptolactate <=> Mercaptopyruvate. 3-Mercaptolactate + NAD+ <=> Mercaptopyruvate + NADH + H+ (R03104, EC 1.1.1.27). Catalysed by L-lactate dehydrogenase: LRI_0436, LRI_0585, LRI_0694, LRI_1062, LRI_1194, LRI_1766.
  UDP-N-acetylmuramoyl-L-alanine <=> UDP-N-acetylmuramate. ATP + UDP-N-acetylmuramate + L-Alanine <=> ADP + Orthophosphate + UDP-N-acetylmuramoyl-L-alanine (R03193, EC 6.3.2.8). Catalysed by UDP-N-acetylmuramate--alanine ligase: murC (LRI_0719).
  2-Carboxy-2,5-dihydro-5-oxofuran-2-acetate <=> 2-Oxo-2,3-dihydrofuran-5-acetate. 2-Carboxy-2,5-dihydro-5-oxofuran-2-acetate <=> 2-Oxo-2,3-dihydrofuran-5-acetate + CO2 (R03470, EC 4.1.1.44). Catalysed by 4-carboxymuconolactone decarboxylase: LRI_0114.
  Carbamate <=> Carbamoyl phosphate. ATP + Carbamate <=> ADP + Carbamoyl phosphate (R01395, EC 2.7.2.2, 6.3.5.5). Catalysed by carbamate kinase: LRI_1487; carbamoyl-phosphate synthase large subunit: carB, LRI_1036; carbamoyl-phosphate synthase small subunit: LRI_0094, LRI_1037.
  L-Selenocysteine <=> L-Alanine + Hydrogen selenide. L-Selenocysteine + Reduced acceptor <=> Hydrogen selenide + L-Alanine + Acceptor (R03599, EC 4.4.1.16). Catalysed by cysteine desulfurase / selenocysteine lyase: LRI_1076.
  Glutaminyl-tRNA <=> L-Glutamyl-tRNA(Gln). Glutaminyl-tRNA + L-Glutamate + Orthophosphate + ADP <=> L-Glutamyl-tRNA(Gln) + L-Glutamine + ATP + H2O (R03905, EC 6.3.5.7). Catalysed by aspartyl-tRNA(Asn)/glutamyl-tRNA(Gln) amidotransferase subunit A: gatA (LRI_0533); aspartyl-tRNA(Asn)/glutamyl-tRNA(Gln) amidotransferase subunit B: gatB (LRI_0534); aspartyl-tRNA(Asn)/glutamyl-tRNA(Gln) amidotransferase subunit C: gatC (LRI_0532).
  L-Glutamyl-tRNA(Gln) <=> L-Glutamate. ATP + L-Glutamate + tRNA(Gln) <=> AMP + Diphosphate + L-Glutamyl-tRNA(Gln) (R03651, EC 6.1.1.24). Catalysed by nondiscriminating glutamyl-tRNA synthetase: gltX.
  alpha-D-Galactosyl-(1->4)-beta-D-galactosyl-(1->4)-beta-D-glucosyl-(1<->1)-ceramide <=> Lactosylceramide. alpha-D-Galactosyl-(1->4)-beta-D-galactosyl-(1->4)-beta-D-glucosyl-(1<->1)-ceramide + H2O <=> D-Galactose + Lactosylceramide (R03618, EC 3.2.1.22). Catalysed by alpha-galactosidase: LRI_1059.
  Cortolone <=> Tetrahydrocortisone. Cortolone + NAD+ <=> Tetrahydrocortisone + NADH + H+ (R04831, EC 1.1.1.53). Catalysed by 3alpha(or 20beta)-hydroxysteroid dehydrogenase: LRI_0330.
  Cortol <=> Urocortisol. Cortol + NAD+ <=> Urocortisol + NADH + H+ (R04834, EC 1.1.1.53). Catalysed by 3alpha(or 20beta)-hydroxysteroid dehydrogenase: LRI_0330.
  Pregnanediol <=> Pregnanolone. Pregnanediol + NAD+ <=> Pregnanolone + NADH + H+ (R04847, EC 1.1.1.53). Catalysed by 3alpha(or 20beta)-hydroxysteroid dehydrogenase: LRI_0330.
  L-Selenocystathionine <=> Selenohomocysteine. L-Selenocystathionine + H2O <=> Selenohomocysteine + Ammonia + Pyruvate (R04941, EC 4.4.1.13). Catalysed by cysteine-S-conjugate beta-lyase: LRI_1646.
  L-Selenomethionine <=> Selenomethionyl-tRNA(Met). ATP + L-Selenomethionine + tRNA(Met) <=> AMP + Diphosphate + Selenomethionyl-tRNA(Met) (R04773, EC 6.1.1.10). Catalysed by methionyl-tRNA synthetase: LRI_1745.
  trans-3-Chloroallyl aldehyde <=> trans-3-Chloro-2-propene-1-ol. trans-3-Chloro-2-propene-1-ol + NAD+ <=> trans-3-Chloroallyl aldehyde + NADH + H+ (R05233, EC 1.1.1.1). Catalysed by acetaldehyde dehydrogenase / alcohol dehydrogenase: LRI_1617; alcohol dehydrogenase, propanol-preferring: LRI_0429, LRI_0478, LRI_2020.
  cis-3-Chloroallyl aldehyde <=> cis-3-Chloro-2-propene-1-ol. cis-3-Chloro-2-propene-1-ol + NAD+ <=> cis-3-Chloroallyl aldehyde + NADH + H+ (R05234, EC 1.1.1.1). Catalysed by acetaldehyde dehydrogenase / alcohol dehydrogenase: LRI_1617; alcohol dehydrogenase, propanol-preferring: LRI_0429, LRI_0478, LRI_2020.
  (R)-Lipoate <=> Lipoyl-AMP. ATP + (R)-Lipoate <=> Diphosphate + Lipoyl-AMP (R07770, EC 6.3.1.20). Catalysed by lipoate---protein ligase: LRI_0314.
  Propane-1,2-diol <=> Hydroxyacetone. Propane-1,2-diol + NAD+ <=> Hydroxyacetone + NADH + H+ (R10717, EC 1.1.1.6). Catalysed by glycerol dehydrogenase: LRI_0197.
  (S)-2-Aminobutanoate <=> gamma-L-Glutamyl-L-2-aminobutyrate. ATP + L-Glutamate + (S)-2-Aminobutanoate <=> ADP + Orthophosphate + gamma-L-Glutamyl-L-2-aminobutyrate (R10993, EC 6.3.2.2). Catalysed by glutamate---cysteine ligase: LRI_0584.
  (R)-Lipoate <=> Enzyme N6-(lipoyl)lysine. ATP + (R)-Lipoate + [Lipoyl-carrier protein]-L-lysine <=> Protein N6-(lipoyl)lysine + AMP + Diphosphate (R11143, EC 6.3.1.20). Catalysed by lipoate---protein ligase: LRI_0314.
  Isomaltose <=> D-Glucose. Isomaltose + H2O <=> alpha-D-Glucose + D-Glucose (R01718, EC 3.2.1.10). Catalysed by oligo-1,6-glucosidase: LRI_0091.
  Acyl-[acyl-carrier protein] <=> Acyl phosphate. Acyl-[acyl-carrier protein] + Orthophosphate <=> Acyl phosphate + Acyl-carrier protein (R12240, EC 2.3.1.274). Catalysed by phosphate acyltransferase: LRI_0811.
  (R)-Lipoate <=> Lipoylprotein. ATP + (R)-Lipoate + Glycine cleavage system H <=> Lipoylprotein + AMP + Diphosphate (R12433, EC 6.3.1.20). Catalysed by lipoate---protein ligase: LRI_0314.
  Dihydrolipoate <=> Dihydrolipoyl-AMP. ATP + Dihydrolipoate <=> Dihydrolipoyl-AMP + Diphosphate (R12434). Catalysed by lipoate---protein ligase: LRI_0314.
  Acyl-[acyl-carrier protein] + Malonyl-[acyl-carrier protein] <=> 3-Oxoacyl-[acyl-carrier protein] + CO2 + Acyl-carrier protein (R02768, EC 2.3.1.179). Catalysed by 3-oxoacyl-[acyl-carrier-protein] synthase II: LRI_0982.

Other genes on the map:
  LRI_1457: ATP synthase F0 subunit [K02108]
  LRI_1455: ATP synthase F0 subunit [K02109]
  LRI_1456: ATP synthase subunit [K02110]
  LRI_1453: F0F1 ATP synthase subunit alpha [K02111; EC 7.1.2.2, 7.2.2.1]
  LRI_1451: F0F1 ATP synthase subunit beta [K02112; EC 7.1.2.2, 7.2.2.1]
  LRI_1454: F0F1 ATP synthase subunit delta [K02113]
  atpC (LRI_1450): ATP synthase epsilon subunit [K02114]
  LRI_1452: F0F1 ATP synthase subunit gamma [K02115]
  LRI_1408: FAD-dependent pyridine nucleotide-disulfide oxidoreductase [K03885; EC 1.6.5.9]
  LRI_1049: penicillin binding protein 1A [K05366; EC 2.4.99.28, 3.4.16.4]
  LRI_0422: D-alanyl-D-alanine carboxypeptidase [K07258; EC 3.4.16.4]
  LRI_1323: cell division protein FtsI/penicillin-binding protein 2 [K08724]
  LRI_1591: aminotransferase class I and II [K08969; EC 2.6.1.117]
  LRI_0697: penicillin-binding protein 2A [K12555; EC 2.4.99.28, 3.4.16.4]
  LRI_0760: penicillin-binding protein 2B [K21465]

Modules complete in this genome:
  Cysteine biosynthesis, serine => cysteine (M00021)
  Riboflavin biosynthesis, plants and bacteria, GTP => riboflavin/FMN/FAD (M00125)
  C10-C20 isoprenoid biosynthesis, bacteria (M00364)
  De novo purine biosynthesis, PRPP + glutamine => IMP (M00048)
  Adenine ribonucleotide biosynthesis, IMP => ADP,ATP (M00049)
  Guanine ribonucleotide biosynthesis, IMP => GDP,GTP (M00050)
  Pyrimidine ribonucleotide biosynthesis, UMP => UDP/UTP,CDP/CTP (M00052)
  Deoxyribonucleotide biosynthesis, ADP/GDP/CDP/UDP => dATP/dGTP/dCTP/dUTP (M00053)
  C1-unit interconversion, prokaryotes (M00140)
  Glycolysis, core module involving three-carbon compounds (M00002)
  PRPP biosynthesis, ribose-5P => PRPP (M00005)
  Pentose phosphate pathway, oxidative phase, glucose-6P => ribulose-5P (M00006)
  Lysine biosynthesis, acetyl-DAP pathway, aspartate => lysine (M00525)
  Coenzyme A biosynthesis, pantothenate => CoA (M00120)
  UDP-Glc biosynthesis, Glc => UDP-Glc (M00549)
  Galactose degradation, Leloir pathway, galactose => alpha-D-glucose-1P (M00632)
  UDP-Gal biosynthesis, Gal => UDP-Gal (M00554)
  F-type ATPase, prokaryotes and chloroplasts (M00157)
  Phosphate acetyltransferase-acetate kinase pathway, acetyl-CoA => acetate (M00579)
  Fatty acid biosynthesis, initiation (M00082)
  Fatty acid biosynthesis, elongation (M00083)
  Pyruvate oxidation, pyruvate => acetyl-CoA (M00307)
  Arginine biosynthesis, ornithine => arginine (M00844)
  dTDP-L-Rha biosynthesis, Glc-1P => dTDP-L-Rha (M00793)
  Molybdenum cofactor biosynthesis, GTP => molybdenum cofactor (M00880)
  Pyrimidine deoxyribonucleotide biosynthesis, UDP => dTTP (M00938)
  UDP-GlcNAc biosynthesis, prokaryotes, Fru-6P => UDP-GlcNAc (M00909)
  Thiamine salvage pathway, HMP/HET => TMP (M00899)
  UDP-MurNAc biosynthesis, Fru-6P => UDP-MurNAc (M00995)
  UDP-Galf biosynthesis, UDP-Glc => UDP-Galf (M01004)

Related pathways:
  Glycolysis / Gluconeogenesis; Citrate cycle (TCA cycle); Pentose phosphate pathway; Pentose and glucuronate interconversions; Fructose and mannose metabolism; Galactose metabolism; Fatty acid biosynthesis; Fatty acid elongation; Fatty acid degradation; Mycolic acid biosynthesis; Secondary bile acid biosynthesis; Ubiquinone and other terpenoid-quinone biosynthesis; Oxidative phosphorylation; Arginine biosynthesis; Purine metabolism; Pyrimidine metabolism; Alanine, aspartate and glutamate metabolism; Glycine, serine and threonine metabolism; Monobactam biosynthesis; Cysteine and methionine metabolism; Valine, leucine and isoleucine degradation; Valine, leucine and isoleucine biosynthesis; Lysine biosynthesis; Lysine degradation; Arginine and proline metabolism; Tyrosine metabolism; Benzoate degradation; Tryptophan metabolism; Taurine and hypotaurine metabolism; Selenocompound metabolism; Cyanoamino acid metabolism; D-Amino acid metabolism; Glutathione metabolism; Starch and sucrose metabolism; Other glycan degradation; Amino sugar and nucleotide sugar metabolism; Streptomycin biosynthesis; Polyketide sugar unit biosynthesis; Acarbose and validamycin biosynthesis; O-Antigen nucleotide sugar biosynthesis; Peptidoglycan biosynthesis; Teichoic acid biosynthesis; Glycerolipid metabolism; Inositol phosphate metabolism; Glycerophospholipid metabolism; Sphingolipid metabolism; Pyruvate metabolism; Chloroalkane and chloroalkene degradation; Naphthalene degradation; Aminobenzoate degradation; Glyoxylate and dicarboxylate metabolism; Propanoate metabolism; Styrene degradation; Butanoate metabolism; C5-Branched dibasic acid metabolism; One carbon pool by folate; Methane metabolism; Carbon fixation by Calvin cycle; Other carbon fixation pathways; Thiamine metabolism; Riboflavin metabolism; Nicotinate and nicotinamide metabolism; Pantothenate and CoA biosynthesis; Biotin metabolism; Lipoic acid metabolism; Folate biosynthesis; Porphyrin metabolism; Terpenoid backbone biosynthesis; Nitrogen metabolism; Sulfur metabolism
